. (ModelSEED/MicrobiomeNotebooks): Fatty acid biosynthesis
Organism: an organism or community that the file does not name
38 reactions and 24 genes.
The model file names no subsystems; reactions are grouped by the subsystem or pathway that their identifiers have in BiGG, VMH, KEGG or MetaCyc, so a group may be only a fragment of its pathway.

1. (3R)-3-Hydroxybutanoyl-[acyl-carrier-protein] hydro-lyase, EC 2.3.1.85, 2.3.1.86, 4.2.1.58
   (R)-3-Hydroxyoctanoyl-[acyl-carrier protein] <=> H2O + (2E)-Octenoyl-[acp]  (cytosol)
   Genes: NCJBIN_00585

2. Octanoyl-[acyl-carrier protein]:malonyl-CoA C-acyltransferase(decarboxylating, oxoacyl- and enoyl-reducing), EC 1.3.1.9, 2.3.1.86
   NADH + H+ + (2E)-Octenoyl-[acp] => NAD + Octanoyl-ACP  (cytosol)
   Genes: NCJBIN_11665

3. fatty-acyl-ACP hydrolase, EC 3.1.2.-, 3.1.2.14
   H2O + Octanoyl-ACP => H+ + octanoate + ACP  (cytosol)
   Genes: NCJBIN_14650

4. [Acyl-carrier-protein] acetyltransferase
   CoA + H+ + hexadecanoyl-acp <=> Palmitoyl-CoA + ACP  (cytosol)
   Genes: NCJBIN_22660

5. Malonyl-CoA:[acyl-carrier-protein] S-malonyltransferase, EC 2.3.1.39, 2.3.1.85, 2.3.1.86
   H+ + Malonyl-CoA + ACP <=> CoA + Malonyl-acyl-carrierprotein-  (cytosol)
   Genes: NCJBIN_22660 and (NCJBIN_05700 or NCJBIN_05730 or NCJBIN_05895 or NCJBIN_22885)

6. butyryl-[acyl-carrier protein]:malonyl-[acyl-carrier-protein] C-acyltransferase (decarboxylating), EC 2.3.1.179, 2.3.1.180, 2.3.1.41
   Butyryl-ACP + Malonyl-acyl-carrierprotein- => CO2 + 3-Oxohexanoyl-[acp] + ACP  (cytosol)
   Genes: NCJBIN_02670 or NCJBIN_05695 or NCJBIN_05725 or NCJBIN_05735 or NCJBIN_05890

7. (3R)-3-Hydroxyhexanoyl-[acyl-carrier-protein]:NADP+ oxidoreductase, EC 1.1.1.100, 2.3.1.85, 2.3.1.86
   NADP + D-3-Hydroxyhexanoyl-[acp] <=> NADPH + 3-Oxohexanoyl-[acp]  (cytosol)
   Genes: NCJBIN_02160 or NCJBIN_02160

8. acetyl-CoA:[acyl-carrier-protein] S-acetyltransferase, EC 2.3.1.179, 2.3.1.180, 2.3.1.38
   Acetyl-CoA + ACP <=> CoA + Acetyl-ACP  (cytosol)
   Genes: NCJBIN_05700 or NCJBIN_05730 or NCJBIN_05895 or NCJBIN_22885

9. Acyl-[acyl-carrier-protein]:malonyl-[acyl-carrier-protein] C-acyltransferase (decarboxylating), EC 2.3.1.179, 2.3.1.180, 2.3.1.41
   Malonyl-acyl-carrierprotein- + Acetyl-ACP => CO2 + Acetoacetyl-ACP + ACP  (cytosol)
   Genes: NCJBIN_02670 or NCJBIN_05695 or NCJBIN_05725 or NCJBIN_05735 or NCJBIN_05890

10. (3R)-3-Hydroxybutanoyl-[acyl-carrier protein]:NADP+ oxidoreductase, EC 1.1.1.100, 2.3.1.85, 2.3.1.86
   NADP + (R)-3-Hydroxybutanoyl-[acyl-carrier protein] <=> NADPH + Acetoacetyl-ACP  (cytosol)
   Genes: NCJBIN_02160 or NCJBIN_02160

11. hexanoyl-[acyl-carrier protein]:malonyl-[acyl-carrier-protein] C-acyltransferase (decarboxylating), EC 2.3.1.179, 2.3.1.180, 2.3.1.41
   H+ + Hexanoyl-ACP + Malonyl-acyl-carrierprotein- => CO2 + 3-oxooctanoyl-acp + ACP  (cytosol)
   Genes: NCJBIN_02670 or NCJBIN_05695 or NCJBIN_05725 or NCJBIN_05735 or NCJBIN_05890

12. (3R)-3-Hydroxyoctanoyl-[acyl-carrier-protein]:NADP+ oxidoreductase, EC 1.1.1.100, 2.3.1.85, 2.3.1.86
   NADP + (R)-3-Hydroxyoctanoyl-[acyl-carrier protein] <=> NADPH + H+ + 3-oxooctanoyl-acp  (cytosol)
   Genes: NCJBIN_02160 or NCJBIN_02160

13. FabH, EC 2.3.1.180
   Acetyl-CoA + Malonyl-acyl-carrierprotein- => CoA + CO2 + Acetoacetyl-ACP  (cytosol)
   Genes: NCJBIN_02670

14. Decanoyl-[acyl-carrier protein]:malonyl-[acyl-carrier-protein] C-acyltransferase (decarboxylating), EC 2.3.1.179, 2.3.1.180, 2.3.1.41
   Decanoyl-ACP + Malonyl-acyl-carrierprotein- => CO2 + 3-oxododecanoyl-acp + ACP  (cytosol)
   Genes: NCJBIN_02670 or NCJBIN_05695 or NCJBIN_05725 or NCJBIN_05735 or NCJBIN_05890

15. (3R)-3-Hydroxydodecanoyl-[acyl-carrier-protein]:NADP+ oxidoreductase, EC 1.1.1.100, 2.3.1.85, 2.3.1.86
   NADP + D-3-Hydroxydodecanoyl-[acp] <=> NADPH + 3-oxododecanoyl-acp  (cytosol)
   Genes: NCJBIN_02160 or NCJBIN_02160

16. dodecanoyl-[acyl-carrier-protein]:malonyl-[acyl-carrier-protein] C-acyltransferase (decarboxylating), EC 2.3.1.179, 2.3.1.180, 2.3.1.41
   Dodecanoyl-ACP + Malonyl-acyl-carrierprotein- => CO2 + 3-oxotetradecanoyl-acp + ACP  (cytosol)
   Genes: NCJBIN_02670 or NCJBIN_05695 or NCJBIN_05725 or NCJBIN_05735 or NCJBIN_05890

17. (3R)-3-Hydroxytetradecanoyl-[acyl-carrier-protein]:NADP+ oxidoreductase, EC 1.1.1.100, 2.3.1.85, 2.3.1.86
   NADP + HMA <=> NADPH + 3-oxotetradecanoyl-acp  (cytosol)
   Genes: NCJBIN_02160 or NCJBIN_02160

18. Tetradecanoyl-[acyl-carrier protein]:malonyl-[acyl-carrier-protein] C-acyltransferase (decarboxylating), EC 2.3.1.179, 2.3.1.180, 2.3.1.41
   Myristoyl-ACP + Malonyl-acyl-carrierprotein- => CO2 + 3-oxohexadecanoyl-acp + ACP  (cytosol)
   Genes: NCJBIN_02670 or NCJBIN_05695 or NCJBIN_05725 or NCJBIN_05735 or NCJBIN_05890

19. (3R)-3-Hydroxypalmitoyl-[acyl-carrier-protein]:NADP+ oxidoreductase, EC 1.1.1.100, 2.3.1.85, 2.3.1.86
   NADP + R-3-hydroxypalmitoyl-acyl-carrierprotein- <=> NADPH + 3-oxohexadecanoyl-acp  (cytosol)
   Genes: NCJBIN_02160 or NCJBIN_02160

20. Octanoyl-[acyl-carrier protein]:malonyl-[acyl-carrier-protein] C-acyltransferase (decarboxylating), EC 2.3.1.179, 2.3.1.180, 2.3.1.41
   Octanoyl-ACP + Malonyl-acyl-carrierprotein- => CO2 + 3-oxodecanoyl-acp + ACP  (cytosol)
   Genes: NCJBIN_02670 or NCJBIN_05695 or NCJBIN_05725 or NCJBIN_05735 or NCJBIN_05890

21. (3R)-3-Hydroxydecanoyl-[acyl-carrier-protein]:NADP+ oxidoreductase, EC 1.1.1.100, 2.3.1.85, 2.3.1.86
   NADP + (R)-3-Hydroxydecanoyl-[acyl-carrier protein] <=> NADPH + H+ + 3-oxodecanoyl-acp  (cytosol)
   Genes: NCJBIN_02160 or NCJBIN_02160

22. (3R)-3-Hydroxybutanoyl-[acyl-carrier-protein] hydro-lyase, EC 4.2.1.58
   (R)-3-Hydroxybutanoyl-[acyl-carrier protein] <=> H2O + But-2-enoyl-[acyl-carrier protein]  (cytosol)
   Genes: NCJBIN_00585

23. Butyryl-[acyl-carrier protein]:malonyl-CoA C-acyltransferase(decarboxylating, oxoacyl- and enoyl-reducing), EC 1.3.1.9, 2.3.1.86
   NADH + 2 H+ + But-2-enoyl-[acyl-carrier protein] => NAD + Butyryl-ACP  (cytosol)
   Genes: NCJBIN_11665

24. (3R)-3-Hydroxypalmitoyl-[acyl-carrier-protein] hydro-lyase, EC 2.3.1.85, 2.3.1.86, 4.2.1.59
   HMA <=> H2O + (2E)-Tetradecenoyl-[acp]  (cytosol)
   Genes: NCJBIN_00585

25. Tetradecanoyl-[acyl-carrier protein]:malonyl-CoA C-acyltransferase(decarboxylating, oxoacyl- and enoyl-reducing), EC 1.3.1.9, 2.3.1.86
   NADH + 2 H+ + (2E)-Tetradecenoyl-[acp] => NAD + Myristoyl-ACP  (cytosol)
   Genes: NCJBIN_11665

26. (3R)-3-Hydroxybutanoyl-[acyl-carrier-protein] hydro-lyase, EC 2.3.1.85, 2.3.1.86, 4.2.1.58
   D-3-Hydroxyhexanoyl-[acp] <=> H2O + (2E)-Hexenoyl-[acp]  (cytosol)
   Genes: NCJBIN_00585

27. Hexanoyl-[acyl-carrier protein]:malonyl-CoA C-acyltransferase(decarboxylating, oxoacyl- and enoyl-reducing), EC 1.3.1.9, 2.3.1.86
   NADH + H+ + (2E)-Hexenoyl-[acp] => NAD + Hexanoyl-ACP  (cytosol)
   Genes: NCJBIN_11665

28. (3R)-3-Hydroxybutanoyl-[acyl-carrier-protein] hydro-lyase, EC 2.3.1.85, 2.3.1.86, 4.2.1.58
   D-3-Hydroxydodecanoyl-[acp] <=> H2O + (2E)-Dodecenoyl-[acp]  (cytosol)
   Genes: NCJBIN_00585

29. Dodecanoyl-[acyl-carrier protein]:malonyl-CoA C-acyltransferase(decarboxylating, oxoacyl- and enoyl-reducing), EC 1.3.1.9, 2.3.1.86
   NADH + 2 H+ + (2E)-Dodecenoyl-[acp] => NAD + Dodecanoyl-ACP  (cytosol)
   Genes: NCJBIN_11665

30. Dodecanoyl-[acyl-carrier-protein] hydrolase, EC 3.1.2.14, 3.1.2.21
   H2O + Dodecanoyl-ACP => H+ + ddca + ACP  (cytosol)
   Genes: NCJBIN_14650

31. Acetyl-CoA:carbon-dioxide ligase (ADP-forming), EC 6.4.1.2
   ATP + Acetyl-CoA + H2CO3 => ADP + Phosphate + H+ + Malonyl-CoA  (cytosol)
   Genes: NCJBIN_08715 or NCJBIN_18515 or NCJBIN_19600 or NCJBIN_08720 or NCJBIN_18510 or NCJBIN_08720 or NCJBIN_18510

32. (3R)-3-Hydroxypalmitoyl-[acyl-carrier-protein] hydro-lyase, EC 2.3.1.85, 2.3.1.86, 4.2.1.61
   R-3-hydroxypalmitoyl-acyl-carrierprotein- <=> H2O + (2E)-Hexadecenoyl-[acp]  (cytosol)
   Genes: NCJBIN_00585

33. Hexadecanoyl-[acyl-carrier protein]:malonyl-CoA C-acyltransferase(decarboxylating, oxoacyl- and enoyl-reducing), EC 1.3.1.9, 2.3.1.86
   NADH + H+ + (2E)-Hexadecenoyl-[acp] => NAD + hexadecanoyl-acp  (cytosol)
   Genes: NCJBIN_11665

34. Oleoyl-[acyl-carrier-protein] hydrolase, EC 2.3.1.85, 3.1.2.14
   H2O + hexadecanoyl-acp => Palmitate + ACP  (cytosol)
   Genes: NCJBIN_14650

35. Palmitate:CoA ligase (AMP-forming), EC 6.2.1.3
   ATP + CoA + Palmitate => PPi + AMP + H+ + Palmitoyl-CoA  (cytosol)
   Genes: NCJBIN_00045 or NCJBIN_08820 or NCJBIN_15795 or NCJBIN_18030 or NCJBIN_22040

36. (3R)-3-Hydroxybutanoyl-[acyl-carrier-protein] hydro-lyase, EC 2.3.1.85, 2.3.1.86, 4.2.1.58
   (R)-3-Hydroxydecanoyl-[acyl-carrier protein] <=> H2O + H+ + (2E)-Decenoyl-[acp]  (cytosol)
   Genes: NCJBIN_00585

37. Decanoyl-[acyl-carrier protein]:malonyl-CoA C-acyltransferase(decarboxylating, oxoacyl- and enoyl-reducing), EC 1.3.1.9, 2.3.1.86
   NADH + 2 H+ + (2E)-Decenoyl-[acp] => NAD + Decanoyl-ACP  (cytosol)
   Genes: NCJBIN_11665

38. fatty-acyl-ACP hydrolase, EC 3.1.2.-, 3.1.2.14
   H2O + Decanoyl-ACP => H+ + Decanoate + ACP  (cytosol)
   Genes: NCJBIN_14650